AGORA2 Helicobacter pylori GAM201Ai, a genome-scale metabolic model of Helicobacter pylori GAM201Ai: subsystems with one or two reactions
Reactions are grouped by the subsystem they have in other AGORA2 strains.

Chlorocyclohexane and chlorobenzene degradation
1. 2-chloro-2,5-dihydro-5-oxofuran-2-acetate lyase (decyclizing)
   2-Chloro-cis,cis-muconate + H+ <-> Hydrochloric Acid + trans-4-Carboxymethylenebut-2-en-4-olide  (cytoplasm)
   Genes: WP_001933720.1
2. (2R)-2-chloro-2,5-dihydro-5-oxofuran-2-acetate lyase (ring-opening)
   2-Chloro-2,5-dihydro-5-oxofuran-2-acetate <-> 3-Chloro-cis,cis-muconate + H+  (cytoplasm)
   Genes: WP_001933720.1

Ascorbate and aldarate metabolism
1. 2-Dehydro-3-deoxy-L-arabinonate hydro-lyase, EC 4.2.1.43
   2-Dehydro-3-deoxy-L-pentonate -> 2,5-Dioxopentanoate + H2O  (cytoplasm)
   Genes: HMPREF1403_RS06285 or WP_001934173.1

Benzoate degradation
1. 4-oxalocrotonate tautomerase, EC 5.3.2.6
   2-Hydroxymuconate <-> 4-Oxalocrotonate  (cytoplasm)
   Genes: HMPREF1403_RS09625

Butanoate metabolism
1. 2-hydroxyglutarate dehydrogenase, EC 1.1.99.2
   2-Oxoglutarate + H+ + NADH <-> 2-hydroxyglutarate + NAD+  (cytoplasm)
   Genes: WP_000285086.1

Carbon fixation pathways in prokaryotes
1. 3-Hydroxypropionyl-CoA hydro-lyase
   3-hydroxypropanoyl-CoA(4-) <-> H2O + acryloyl-CoA(4-)  (cytoplasm)
   Genes: WP_001933795.1 or HMPREF1403_RS03495

Aminobenzoate degradation
1. 4 hydroxybenzoate carboxy lyase phenol forming
   4-hydroxybenzoate + H+ <-> CO2 + Phenol  (cytoplasm)
   Genes: WP_001934946.1
2. Acylamide aminohydrolase, EC 3.5.1.4
   Benzamide + H2O -> benzoate + Ammonium  (cytoplasm)
   Genes: HMPREF1403_RS05340

Plant polysaccharide degradation
1. UDP-apiose:apigenin 7-O-beta-D-glucoside 2-O-beta-D-apiofuranosyltransferase
   Apigenin 7-O-beta-D-glucoside + UDP-apiose <-> Apigenin 7-O-[beta-D-apiosyl-(1->2)-beta-D-glucoside] + H+ + UDP  (cytoplasm)
   Genes: HMPREF1403_RS05275

Steroid metabolism
1. Acetyl-CoA:cortisol O-acetyltransferase
   Acetyl-CoA + cortisol <-> CoA + Hydrocortisone acetate  (cytoplasm)
   Genes: WP_000886345.1

Atrazine degradation
1. biuret amidohydrolase
   Biuret + H2O <-> Allophanate + Ammonium  (cytoplasm)
   Genes: HMPREF1403_RS07625 or WP_001185868.1
2. Biuret amidohydrolase
   Biuret + H2O + H+ <-> CO2 + Ammonium + Urea  (cytoplasm)
   Genes: HMPREF1403_RS07625 or WP_001185868.1

Transport, extracellular
1. Benzamide diffusion extracellular to periplasm
   Benzamide [extracellular] <-> Benzamide [periplasm]

C5-branched dibasic acid metabolism
1. (3S)-citryl-CoA oxaloacetate-lyase (acetyl-CoA-forming)
   (3S)-Citryl-CoA <-> Acetyl-CoA + H+ + Oxaloacetate  (cytoplasm)
   Genes: WP_042386654.1 or HMPREF1403_RS05335

Oxidative phosphorylation
1. Cytochrome c peroxidase, EC 1.11.1.5
   2 Ferrocytochrome C + Hydrogen peroxide + 2 H+ -> 2 Ferricytochrome c + 2 H2O  (cytoplasm)
   Genes: WP_025453208.1
2. Inorganic Diphosphatase, EC 3.6.1.1
   H2O + Diphosphate -> H+ + 2 phosphate  (cytoplasm)
   Genes: WP_001934970.1 or HMPREF1403_RS09965

Squalene and cholesterol synthesis
1. Diphosphomevalonate Decarboxylase, Cytosol
   (R)-5-Diphosphomevalonate + ATP -> ADP + CO2 + Isopentenyl diphosphate + phosphate  (cytoplasm)
   Genes: WP_025453057.1
2. (2E,6E)-farnesyl-diphosphate diphosphate-lyase(alpha-farnesene-forming)
   Farnesyl diphosphate <-> alpha-Farnesene + Diphosphate  (cytoplasm)
   Genes: HMPREF1403_RS05495 or WP_002207133.1

Methane metabolism
1. alpha,beta-Dihydroxyethyl-TPP:formaldehyde glycolaldehydetransferase
   alpha,beta-Dihydroxyethyl-ThDP + formaldehyde <-> glycerone + H+ + Thiamine diphosphate  (cytoplasm)
   Genes: WP_025453064.1
2. D-Xylulose-5-phosphate:formaldehyde glycolaldehydetransferase
   formaldehyde + D-xylulose 5-phosphate(2-) <-> glycerone + Glyceraldehyde 3-phosphate  (cytoplasm)
   Genes: WP_025453064.1

Bile acid metabolism
1. Glycodeoxycholate hydrolysis by bile salt hydrolase (EC 3.5.1.24), periplasmatic
   Glycodeoxycholic Acid + H2O -> deoxycholic acid + Glycine + H+  (periplasm)
2. Taurodeoxycholate hydrolysis by bile salt hydrolase (EC 3.5.1.24), periplasmatic
   H2O + Taurodeoxycholic acid -> deoxycholic acid + Taurine  (periplasm)

tRNA Charging
1. glutamyl-tRNA reductase, EC 1.2.1.70
   L-Glutamyl-tRNA(Glu) + H+ + NADPH -> L-Glutamate 1-semialdehyde + NADP+ + tRNA (Glu)  (cytoplasm)
   Genes: WP_001933945.1 or HMPREF1403_RS05065
2. Glutamyl-tRNA synthetase, EC 6.1.1.17
   ATP + L-glutamate + tRNA (Glu) -> AMP + L-Glutamyl-tRNA(Glu) + Diphosphate  (cytoplasm)
   Genes: HMPREF1403_RS08925

Geraniol degradation
1. geranial:NAD+ oxidoreductase
   H2O + NAD+ + trans-Citral <-> Geranic acid + 2 H+ + NADH  (cytoplasm)
   Genes: HMPREF1403_RS03825 or WP_002207034.1

Sphingolipid metabolism
1. Sphingomyelin Phosphodiesterase, EC 3.1.4.12
   H2O + sphingomyelin betaine -> choline phosphate(1-) + N-acylsphingosine + H+  (cytoplasm)
   Genes: HMPREF1403_RS06605

Selenoamino acid metabolism
1. Cystathionine Gamma-Lyase, EC 4.4.1.1
   H2O + selenomethionine <-> 2-Oxobutanoate + Methaneselenol + Ammonium  (cytoplasm)
   Genes: 1159031.3.1244.peg
2. Selanocystathionine Beta-Synthase, EC 4.2.1.22
   Selenohomocysteine + L-serine -> H2O + Selenocystathionine  (cytoplasm)
   Genes: HMPREF1403_RS06620

Taurine and hypotaurine metabolism
1. 3-Sulfoalanine Carboxy-Lyase, EC 4.1.1.15, 4.1.1.29
   L-cysteate(1-) + H+ -> CO2 + Taurine  (cytoplasm)
   Genes: HMPREF1403_RS08250 or WP_001934625.1
2. L-arginine:taurine amidinotransferase
   L-arginine + Taurine <-> Ornithine + Taurocyamine  (cytoplasm)
   Genes: HMPREF1403_RS09325 or WP_001934852.1

Histone phosphorylation
1. [Protein]-L-serine epimerase
   Protein serine <-> [Protein]-D-serine  (cytoplasm)
   Genes: WP_001933855.1 or HMPREF1403_RS04760
2. ATP:protein-L-histidine N(pi)-phosphotransferase
   ATP + Protein histidine -> ADP + H+ + Protein N-pros-phosphohistidine  (cytoplasm)
   Genes: HMPREF1403_RS08580 or WP_025453203.1

Limonene and pinene degradation
1. cis-2-Methyl-5-isopropylhexa-2,5-dienal dehydrogenase
   cis-2-Methyl-5-isopropylhexa-2,5-dienal + H2O + NAD+ <-> cis-2-Methyl-5-isopropylhexa-2,5-dienoic acid + 2 H+ + NADH  (cytoplasm)
   Genes: WP_002207034.1 or HMPREF1403_RS03825
2. trans-2-Methyl-5-isopropylhexa-2,5-dienal dehydrogenase
   H2O + NAD+ + trans-2-Methyl-5-isopropylhexa-2,5-dienal <-> 2 H+ + NADH + trans-2-Methyl-5-isopropylhexa-2,5-dienoic acid  (cytoplasm)
   Genes: WP_002207034.1 or HMPREF1403_RS03825

Naphthalene degradation
1. Spore photoproduct lyase (EC 4.1.99.-)
   2-Methylnaphthalene + Fumarate -> Naphthyl-2-methyl-succinic acid  (cytoplasm)
   Genes: WP_001934476.1

Cyanoamino acid metabolism
1. (Z)-phenylacetaldehyde-oxime hydro-lyase
   (Z)-Phenylacetaldehyde oxime <-> Benzyl cyanide + H2O  (cytoplasm)
   Genes: WP_001934706.1 or HMPREF1403_RS08665

Isoquinoline alkaloid biosynthesis
1. S-Adenosyl-L-methionine:unsaturated-phospholipid methyltransferase
   S-Adenosyl-L-methionine + Phospholipid olefinic fatty acid <-> S-Adenosyl-L-homocysteine + H+ + Phospholipid methylene fatty acid  (cytoplasm)
   Genes: HMPREF1403_RS09385

Others
1. Trimetaphosphate hydrolase
   H2O + Trimetaphosphate <-> H+ + triphosphate(5-)  (cytoplasm)
   Genes: WP_001934417.1
2. Peptide-methionine thioredoxin-disulfide S-oxidoreductase
   H2O + Peptide-L-methionine + Oxidized thioredoxin <-> Peptide-L-methionine (R)-S-oxide + Reduced thioredoxin  (cytoplasm)
   Genes: HMPREF1403_RS07195

CoA catabolism
1. ATP:Pantothenate 4-Phosphotransferase, EC 2.7.1.33
   N-[(R)-pantothenoyl]-L-cysteinate + ATP <-> N-((R)-4-Phosphopantothenoyl)-L-cysteine + ADP + H+  (cytoplasm)
   Genes: WP_001934421.1

Bile acid synthesis
1. Alcohol Dehydrogenase Bile Acid Biosynthesis
   NAD+ + 5beta-cholestane-3alpha,7alpha,26-triol <-> H+ + NADH + 3alpha,7alpha-dihydroxy-5beta-cholestan-26-al  (cytoplasm)
   Genes: HMPREF1403_RS05735 or HMPREF1403_RS03515 or WP_025453076.1